Lysine metabolism in Campylobacter coli LMG 23336
Subsystem of AGORA2 Campylobacter coli LMG 23336, a genome-scale metabolic model of Campylobacter coli LMG 23336, version 2.01. It holds 15 reactions and 21 genes.

1. Lysine biosynthesis AAA pathway 2/AcetylCoA to Lysine (ACCOALYS2)
   N2-Acetyl-L-aminoadipyl-delta-phosphate + NADPH => N2-Acetyl-L-aminoadipate semialdehyde + NADP+ + phosphate  (cytosol)
   Genes: CCO76_RS04210 or FOC43_RS02545 [WP_002779054.1]
   MetaNetX MNXR22677

2. N2-(D-1-carboxylethyl)-L-lysine:NADP+ oxidoreductase (L-lysine-forming) (CELYSOR)
   H2O + Lysopine + NADP+ <=> H+ + L-lysine + NADPH + Pyruvate  (cytosol)
   Genes: CCO76_RS04530 or WP_002780246.1

3. lysine decarboxylase (LYSDC), EC 4.1.1.18
   H+ + L-lysine => 1,5-Diaminopentane + CO2  (cytosol)
   Genes: CCO76_RS00700 or speA [WP_002776646.1]
   MetaNetX MNXR3346

4. N6-(L-1,3-Dicarboxypropyl)-L-lysine:NAD+ oxidoreductase (SACCD2), EC 1.5.1.7
   H2O + NAD+ + L-saccharopinate(1-) <=> 2-Oxoglutarate + H+ + L-lysine + NADH  (cytosol)
   Genes: WP_002796820.1
   MetaNetX MNXR4761

5. Acetyl-L,L-diaminopimelate aminotransferase (ACEDIPIT), EC 2.6.1.-
   2-Oxoglutarate + N6-Acetyl-LL-2,6-diaminoheptanedioate <=> N Acetyl L 2 amino 6 oxopimelate + L-glutamate  (cytosol)
   Genes: 887303.3.567.peg
   MetaNetX MNXR36038

6. N6-(L-1,3-Dicarboxypropyl)-L-lysine:NAD+ oxidoreductase (SACCRPOR)
   H2O + NAD+ + L-saccharopinate(1-) <=> L-allysine + L-glutamate + H+ + NADH  (cytosol)
   Genes: WP_002778575.1
   MetaNetX MNXR70279

7. succinyldiaminopimelate transaminase (SDPTA), EC 2.6.1.17
   2-Oxoglutarate + N-Succinyl-LL-2,6-diaminoheptanedioate <=> L-glutamate + N-Succinyl-2-L-amino-6-oxoheptanedioate  (cytosol)
   Genes: 887303.3.1103_8.peg
   MetaNetX MNXR32377

8. 4-hydroxy-tetrahydrodipicolinate synthase (4HTHDS)
   L-Aspartate 4-semialdehyde + Pyruvate <=> 4-hydroxy-tetrahydrodipicolinate + H2O + H+  (cytosol)
   Genes: 887303.3.670.peg or 887303.3.891.peg

9. 4-hydroxy-tetrahydrodipicolinate reductase (4HTHDR)
   4-hydroxy-tetrahydrodipicolinate + H+ + NADH <=> H2O + NAD+ + 2,3,4,5-Tetrahydrodipicolinate  (cytosol)
   Genes: 887303.3.1119.peg

10. tetrahydrodipicolinate succinylase (THDPS), EC 2.3.1.117
   H2O + Succinyl-CoA + 2,3,4,5-Tetrahydrodipicolinate => CoA + N-Succinyl-2-L-amino-6-oxoheptanedioate  (cytosol)
   Genes: 887303.3.1216.peg
   MetaNetX MNXR5036

11. N-acetyl-L,L-diaminopimelate deacetylase (DAPDA), EC 3.5.1.47
   H2O + N6-Acetyl-LL-2,6-diaminoheptanedioate <=> LL-2,6-Diaminoheptanedioate + Acetate  (cytosol)
   Genes: 887303.3.427_17.peg
   MetaNetX MNXR6536

12. diaminopimelate epimerase (DAPE), EC 5.1.1.7
   LL-2,6-Diaminoheptanedioate <=> meso-2,6-Diaminoheptanedioate  (cytosol)
   Genes: WP_002795329.1 or CCO76_RS06415
   MetaNetX MNXR1432

13. diaminopimelate decarboxylase (DAPDC), EC 4.1.1.20
   meso-2,6-Diaminoheptanedioate + H+ => CO2 + L-lysine  (cytosol)
   Genes: WP_002830230.1 or CCO76_RS01635
   MetaNetX MNXR1430

14. succinyl-diaminopimelate desuccinylase (SDPDS), EC 3.5.1.18
   H2O + N-Succinyl-LL-2,6-diaminoheptanedioate => LL-2,6-Diaminoheptanedioate + Succinate  (cytosol)
   Genes: 887303.3.841.peg
   MetaNetX MNXR4792

15. rxn01421 (r0396)
   2-oxoadipate(2-) + NAD+ + Ammonium <=> 2-aminomuconate(2-) + H2O + H+ + NADH  (cytosol)
   Genes: FOC43_RS00105 [WP_002779346.1]

Genes: 887303.3.1119.peg, 887303.3.670.peg, 887303.3.891.peg, CCO76_RS04210, FOC43_RS02545, 887303.3.567.peg, CCO76_RS04530, WP_002780246.1, 887303.3.427_17.peg, WP_002830230.1, CCO76_RS01635, WP_002795329.1, CCO76_RS06415, CCO76_RS00700, speA, WP_002796820.1, WP_002778575.1, 887303.3.841.peg, 887303.3.1103_8.peg, 887303.3.1216.peg, FOC43_RS00105